Microbial metabolism in diverse environments - Pantoea ananatis LMG 20103 (part 2 of 2)
KEGG pathway pam01120
Organism: Pantoea ananatis LMG 20103 (Prokaryotes > Bacteria > Enterobacteria > Pantoea)
Derived from the reference map by orthology, which does not show that the pathway is active here.

Further reactions:
  Hydrogen sulfide + O-Acetyl-L-serine <=> Acetate + L-Cysteine. O-Acetyl-L-serine + Hydrogen sulfide <=> L-Cysteine + Acetate (R00897, EC 2.5.1.47). Catalysed by cysteine synthase: cys11 (PANA_1004), cysK (PANA_2762).
  L-Serine <=> 5,10-Methylenetetrahydromethanopterin. L-Serine + 5,6,7,8-Tetrahydromethanopterin <=> 5,10-Methylenetetrahydromethanopterin + Glycine + H2O (R09099, EC 2.1.2.1). Catalysed by glycine hydroxymethyltransferase: glyA1.
  2-Phospho-D-glycerate <=> 3-Phospho-D-glycerate (R01518, EC 5.4.2.11). Catalysed by 2,3-bisphosphoglycerate-dependent phosphoglycerate mutase: gpmA (PANA_1200); 2,3-bisphosphoglycerate-dependent phosphoglycerate mutase: gpmB (PANA_0650).
  alpha-D-Glucose 6-phosphate <=> beta-D-Fructose 6-phosphate (R02740, EC 5.3.1.9). Catalysed by glucose-6-phosphate isomerase: pgi.
  4-Hydroxybenzoate <=> Phenol. 4-Hydroxybenzoate <=> Phenol + CO2 (R01238, EC 4.1.1.61). Catalysed by vanillate/4-hydroxybenzoate decarboxylase subunit C: vdcC (PANA_1620); flavin prenyltransferase: pad1 (PANA_1619), ubiX (PANA_2663); vanillate/4-hydroxybenzoate decarboxylase subunit D: kdpD (PANA_1621).
  3,4-Dihydroxybenzoate <=> 3-Carboxy-cis,cis-muconate. 3,4-Dihydroxybenzoate + Oxygen <=> 3-Carboxy-cis,cis-muconate (R01631, EC 1.13.11.3). Catalysed by protocatechuate 3,4-dioxygenase, alpha subunit: pcaG (PANA_3344); protocatechuate 3,4-dioxygenase, beta subunit: pcaH (PANA_3343).
  S-(Hydroxymethyl)glutathione <=> S-Formylglutathione. S-(Hydroxymethyl)glutathione + NAD+ <=> S-Formylglutathione + NADH + H+ (R06983, EC 1.1.1.284). Catalysed by S-(hydroxymethyl)glutathione dehydrogenase / alcohol dehydrogenase: adhC (PANA_2547).
  S-Formylglutathione <=> Formate. S-Formylglutathione + H2O <=> Formate + Glutathione (R00527, EC 3.1.2.12). Catalysed by S-formylglutathione hydrolase: yeiG (PANA_2548).
  D-Gluconic acid <=> 6-Phospho-D-gluconate. ATP + D-Gluconic acid <=> ADP + 6-Phospho-D-gluconate (R01737, EC 2.7.1.12). Catalysed by gluconokinase: gntK (PANA_3705).
  D-Gluconic acid <=> 2-Keto-D-gluconic acid. D-Gluconic acid + NADP+ <=> 2-Keto-D-gluconic acid + NADPH + H+ (R01739, EC 1.1.1.215). Catalysed by glyoxylate/hydroxypyruvate/2-ketogluconate reductase: tkrA.
  D-Gluconic acid <=> 2-Keto-D-gluconic acid. D-Gluconic acid + FAD <=> 2-Keto-D-gluconic acid + FADH2 (R01741, EC 1.1.99.3). Catalysed by gluconate 2-dehydrogenase alpha chain: PANA_0301; gluconate 2-dehydrogenase gamma chain: PANA_0300; gluconate 2-dehydrogenase (acceptor) , cytochrome c subunit: adhB (PANA_0302).
  2-Dehydro-3-deoxy-D-gluconate <=> (4S)-4,6-Dihydroxy-2,5-dioxohexanoate. 2-Dehydro-3-deoxy-D-gluconate + NAD+ <=> (4S)-4,6-Dihydroxy-2,5-dioxohexanoate + NADH + H+ (R01542, EC 1.1.1.127). Catalysed by 2-dehydro-3-deoxy-D-gluconate 5-dehydrogenase: kduD (PANA_0581).
  L-Aspartate 4-semialdehyde <=> (2S,4S)-4-Hydroxy-2,3,4,5-tetrahydrodipicolinate. L-Aspartate 4-semialdehyde + Pyruvate <=> (2S,4S)-4-Hydroxy-2,3,4,5-tetrahydrodipicolinate + H2O (R10147, EC 4.3.3.7). Catalysed by 4-hydroxy-tetrahydrodipicolinate synthase: dapA (PANA_0544), dapA (PANA_1583), dapA (PANA_2561), dapA (PANA_2807), dapA (PANA_3981).
  L-2,4-Diaminobutanoate <=> 1,3-Diaminopropane. L-2,4-Diaminobutanoate <=> 1,3-Diaminopropane + CO2 (R07650, EC 4.1.1.86). Catalysed by L-2,4-diaminobutyrate decarboxylase: ddc, ddc (PANA_4109).
  3-Hydroxypimeloyl-CoA <=> 3-Oxopimeloyl-CoA. 3-Hydroxypimeloyl-CoA + NAD+ <=> 3-Oxopimeloyl-CoA + NADH + H+ (R05305, EC 1.1.1.35). Catalysed by 3-hydroxyacyl-CoA dehydrogenase / enoyl-CoA hydratase / 3-hydroxybutyryl-CoA epimerase: fadJ; 3-hydroxyacyl-CoA dehydrogenase / enoyl-CoA hydratase / 3-hydroxybutyryl-CoA epimerase / enoyl-CoA isomerase: fadB.
  3-Oxopimeloyl-CoA <=> Glutaryl-CoA. 3-Oxopimeloyl-CoA + CoA <=> Glutaryl-CoA + Acetyl-CoA (R05586, EC 2.3.1.16). Catalysed by acetyl-CoA acyltransferase: fadA, fadI.
  Xanthine <=> Urate. Xanthine + NAD+ + H2O <=> Urate + NADH + H+ (R02103, EC 1.17.1.4). Catalysed by xanthine dehydrogenase YagR molybdenum-binding subunit: yagR (PANA_4206); xanthine dehydrogenase YagS FAD-binding subunit: yagS (PANA_4205); xanthine dehydrogenase large subunit: xdh (PANA_1963); xanthine dehydrogenase YagT iron-sulfur-binding subunit: yagT (PANA_4204).
  5-Hydroxyisourate <=> 5-Hydroxy-2-oxo-4-ureido-2,5-dihydro-1H-imidazole-5-carboxylate. 5-Hydroxyisourate + H2O <=> 5-Hydroxy-2-oxo-4-ureido-2,5-dihydro-1H-imidazole-5-carboxylate (R06601, EC 3.5.2.17). Catalysed by 5-hydroxyisourate hydrolase: yedX (PANA_0867), yedX (PANA_1772).
  5-Hydroxy-2-oxo-4-ureido-2,5-dihydro-1H-imidazole-5-carboxylate <=> (S)-Allantoin. 5-Hydroxy-2-oxo-4-ureido-2,5-dihydro-1H-imidazole-5-carboxylate <=> (S)-Allantoin + CO2 (R06604, EC 4.1.1.97). Catalysed by 2-oxo-4-hydroxy-4-carboxy-5-ureidoimidazoline decarboxylase: PANA_0866.
  (S)-Allantoin <=> Allantoate. (S)-Allantoin + H2O <=> Allantoate (R02425, EC 3.5.2.5). Catalysed by allantoinase: PANA_0842.
  Ammonia <=> L-Glutamine. ATP + L-Glutamate + Ammonia <=> ADP + Orthophosphate + L-Glutamine (R00253, EC 6.3.1.2). Catalysed by glutamine synthetase: glnA (PANA_3949).
  Allantoate <=> (S)-Ureidoglycine. Allantoate + H2O <=> (S)-Ureidoglycine + Ammonia + CO2 (R02423, EC 3.5.3.9). Catalysed by allantoate deiminase: amaB (PANA_0865).
  (S)-Allantoin <=> (R)(-)-Allantoin (R03925, EC 5.1.99.3). Catalysed by allantoin racemase: hyuE (PANA_0841).
  Urate <=> 5-Hydroxyisourate. Urate + NADH + H+ + Oxygen <=> 5-Hydroxyisourate + NAD+ + H2O (R09514, EC 1.14.13.113). Catalysed by FAD-dependent urate hydroxylase: aba2 (PANA_1960).
  3'-Phosphoadenylyl sulfate <=> Adenylyl sulfate. 3'-Phosphoadenylyl sulfate + H2O <=> Adenylyl sulfate + Orthophosphate (R00508, EC 3.1.3.7). Catalysed by 3'(2'), 5'-bisphosphate nucleotidase: cysQ (PANA_3516).
  O-Succinyl-L-homoserine + Hydrogen sulfide <=> L-Homocysteine + Succinate (R01288, EC 2.5.1.48). Catalysed by cystathionine gamma-synthase: metB (PANA_3849).
  Hydrogen sulfide <=> Polysulfide. n Hydrogen sulfide + n Quinone <=> Polysulfide + n Hydroquinone (R10152, EC 1.8.5.4). Catalysed by sulfide:quinone oxidoreductase: sqrdl (PANA_0342).
  3-Oxoadipate <=> 3-Oxoadipyl-CoA. Succinyl-CoA + 3-Oxoadipate <=> Succinate + 3-Oxoadipyl-CoA (R02990, EC 2.8.3.6). Catalysed by 3-oxoadipate CoA-transferase, alpha subunit: pcaI (PANA_3350); 3-oxoadipate CoA-transferase, beta subunit: pcaJ (PANA_3349).
  Thiosulfate <=> Sulfite. Thiosulfate + Cyanide ion <=> Sulfite + Thiocyanate (R01931, EC 2.8.1.1). Catalysed by thiosulfate/3-mercaptopyruvate sulfurtransferase: sseA (PANA_2865); thiosulfate sulfurtransferase: glpE (PANA_3695).
  D-Glucose 1-phosphate <=> UDP-glucose. UTP + D-Glucose 1-phosphate <=> Diphosphate + UDP-glucose (R00289, EC 2.7.7.9). Catalysed by UTP--glucose-1-phosphate uridylyltransferase: galU (PANA_2094), galF (PANA_2494).
  UDP-glucose <=> UDP-glucuronate. UDP-glucose + H2O + 2 NAD+ <=> UDP-glucuronate + 2 NADH + 2 H+ (R00286, EC 1.1.1.22). Catalysed by UDPglucose 6-dehydrogenase: udg (PANA_2093).
  O-Phospho-L-serine <=> L-Serine. O-Phospho-L-serine + H2O <=> L-Serine + Orthophosphate (R00582, EC 3.1.3.3). Catalysed by phosphoserine phosphatase: serB (PANA_0618).
  (R)-Lactate <=> Pyruvate. (R)-Lactate + NAD+ <=> Pyruvate + NADH + H+ (R00704, EC 1.1.1.28). Catalysed by D-lactate dehydrogenase (quinone): dld (PANA_1245); D-lactate dehydrogenase: ldhA (PANA_2011).
  Ethanol <=> Acetaldehyde. Ethanol + NADP+ <=> Acetaldehyde + NADPH + H+ (R00746, EC 1.1.1.2). Catalysed by alcohol/geraniol dehydrogenase (NADP+): yjgB (PANA_4164); alcohol dehydrogenase (NADP+): yahK (PANA_0270), yahK (PANA_3000).
  Ethanol <=> Acetaldehyde. Ethanol + NAD+ <=> Acetaldehyde + NADH + H+ (R00754, EC 1.1.1.1). Catalysed by alcohol dehydrogenase: yphC (PANA_3008); S-(hydroxymethyl)glutathione dehydrogenase / alcohol dehydrogenase: adhC; acetaldehyde dehydrogenase / alcohol dehydrogenase: adhE; alcohol dehydrogenase, propanol-preferring: adhP (PANA_0985).
  D-Fructose 1-phosphate <=> Glycerone phosphate. D-Fructose 1-phosphate <=> Glycerone phosphate + D-Glyceraldehyde (R02568, EC 4.1.2.13). Catalysed by fructose-bisphosphate aldolase, class II: fbaA, fba.
  D-Glucose 1-phosphate <=> alpha-D-Glucose. D-Glucose 1-phosphate + H2O <=> alpha-D-Glucose + Orthophosphate (R00947, EC 3.1.3.10). Catalysed by glucose-1-phosphatase: agp (PANA_1407); glucose-1-phosphatase: yihX (PANA_3946).
  alpha-D-Glucose <=> beta-D-Glucose (R01602, EC 5.1.3.3). Catalysed by aldose 1-epimerase: galM (PANA_1201), yihR (PANA_3494).
  D-Glucono-1,5-lactone <=> D-Gluconic acid. D-Glucono-1,5-lactone + H2O <=> D-Gluconic acid (R01519, EC 3.1.1.17). Catalysed by gluconolactonase: gnl (PANA_0366), gnl (PANA_2953).
  beta-D-Glucose <=> beta-D-Glucose 6-phosphate. ATP + beta-D-Glucose <=> ADP + beta-D-Glucose 6-phosphate (R01600, EC 2.7.1.2). Catalysed by glucokinase: glk (PANA_2744).
  beta-D-Glucose <=> beta-D-Glucose 6-phosphate. Polyphosphate + beta-D-Glucose <=> Polyphosphate + beta-D-Glucose 6-phosphate (R02187, EC 2.7.1.63). Catalysed by polyphosphate glucokinase: PANA_4017.
  alpha-D-Glucose <=> alpha-D-Glucose 6-phosphate. ATP + alpha-D-Glucose <=> ADP + alpha-D-Glucose 6-phosphate (R01786, EC 2.7.1.2). Catalysed by glucokinase: glk.
  alpha-D-Glucose <=> alpha-D-Glucose 6-phosphate. Polyphosphate + alpha-D-Glucose <=> Polyphosphate + alpha-D-Glucose 6-phosphate (R02189, EC 2.7.1.63). Catalysed by polyphosphate glucokinase: PANA_4017.
  D-Glucose 1-phosphate <=> alpha-D-Glucose 6-phosphate (R00959, EC 5.4.2.2). Catalysed by phosphoglucomutase: pgm (PANA_1156).
  Butanal <=> Butanoyl-CoA. Butanal + CoA + NAD+ <=> Butanoyl-CoA + NADH + H+ (R01172, EC 1.2.1.10). Catalysed by acetaldehyde dehydrogenase / alcohol dehydrogenase: adhE.
  myo-Inositol <=> 2,4,6/3,5-Pentahydroxycyclohexanone. myo-Inositol + NAD+ <=> 2,4,6/3,5-Pentahydroxycyclohexanone + NADH + H+ (R01183, EC 1.1.1.18). Catalysed by myo-inositol 2-dehydrogenase / D-chiro-inositol 1-dehydrogenase: idh (PANA_3736).
  2,4,6/3,5-Pentahydroxycyclohexanone <=> 3D-3,5/4-Trihydroxycyclohexane-1,2-dione. 2,4,6/3,5-Pentahydroxycyclohexanone <=> 3D-3,5/4-Trihydroxycyclohexane-1,2-dione + H2O (R02782, EC 4.2.1.44). Catalysed by inosose dehydratase: mocC (PANA_1626), iolE (PANA_3737), mocC (PANA_4051).
  3D-3,5/4-Trihydroxycyclohexane-1,2-dione <=> 5-Deoxy-D-glucuronate. 3D-3,5/4-Trihydroxycyclohexane-1,2-dione + H2O <=> 5-Deoxy-D-glucuronate (R08603, EC 3.7.1.22). Catalysed by 3D-(3,5/4)-trihydroxycyclohexane-1,2-dione acylhydrolase (decyclizing): iolD (PANA_3735).
  5-Deoxy-D-glucuronate <=> 2-Deoxy-5-keto-D-gluconic acid (R08503, EC 5.3.1.30). Catalysed by 5-deoxy-glucuronate isomerase: iolB (PANA_3740).
  2-Deoxy-5-keto-D-gluconic acid <=> 2-Deoxy-5-keto-D-gluconic acid 6-phosphate. 2-Deoxy-5-keto-D-gluconic acid + ATP <=> 2-Deoxy-5-keto-D-gluconic acid 6-phosphate + ADP (R05661, EC 2.7.1.92). Catalysed by 5-dehydro-2-deoxygluconokinase: iolC (PANA_3734).
  Benzoyl phosphate <=> Benzoate. Benzoyl phosphate + H2O <=> Benzoate + Orthophosphate (R01421, EC 3.6.1.7). Catalysed by acylphosphatase: yccX (PANA_1404).
  D-Glucuronate <=> D-Fructuronate (R01482, EC 5.3.1.12). Catalysed by glucuronate isomerase: uxaC.
  Pyridoxamine <=> Pyridoxal. Pyridoxamine + H2O + Oxygen <=> Pyridoxal + Ammonia + Hydrogen peroxide (R01710, EC 1.4.3.5). Catalysed by pyridoxamine 5'-phosphate oxidase: pdxH (PANA_1774).
  Pyridoxine <=> Pyridoxal. Pyridoxine + Oxygen <=> Pyridoxal + Hydrogen peroxide (R01711, EC 1.4.3.5). Catalysed by pyridoxamine 5'-phosphate oxidase: pdxH.
  L-Homoserine <=> O-Phospho-L-homoserine. ATP + L-Homoserine <=> ADP + O-Phospho-L-homoserine (R01771, EC 2.7.1.39). Catalysed by homoserine kinase: thrB (PANA_0656).
  O-Phospho-L-homoserine <=> L-Threonine. O-Phospho-L-homoserine + H2O <=> L-Threonine + Orthophosphate (R01466, EC 4.2.3.1). Catalysed by threonine synthase: thrC (PANA_0657).
  L-Threonine <=> Glycine. L-Threonine <=> Glycine + Acetaldehyde (R00751, EC 4.1.2.48). Catalysed by threonine aldolase: ltaE (PANA_1328).
  L-Homoserine <=> L-Aspartate 4-semialdehyde. L-Homoserine + NAD+ <=> L-Aspartate 4-semialdehyde + NADH + H+ (R01773, EC 1.1.1.3). Catalysed by bifunctional aspartokinase / homoserine dehydrogenase 1: thrA; bifunctional aspartokinase / homoserine dehydrogenase 2: metL.
  L-Homoserine <=> L-Aspartate 4-semialdehyde. L-Homoserine + NADP+ <=> L-Aspartate 4-semialdehyde + NADPH + H+ (R01775, EC 1.1.1.3). Catalysed by bifunctional aspartokinase / homoserine dehydrogenase 1: thrA; bifunctional aspartokinase / homoserine dehydrogenase 2: metL.
  L-Homoserine <=> O-Succinyl-L-homoserine. Succinyl-CoA + L-Homoserine <=> CoA + O-Succinyl-L-homoserine (R01777, EC 2.3.1.46). Catalysed by homoserine O-succinyltransferase/O-acetyltransferase: metA (PANA_0232).
  Pectate <=> Digalacturonate. Pectate + H2O <=> Digalacturonate + Pectate (R02360, EC 3.2.1.15). Catalysed by polygalacturonase: peh (PANA_1095).
  L-Rhamnose <=> L-Rhamnulose (R02437, EC 5.3.1.14). Catalysed by L-rhamnose isomerase: rhaA (PANA_2437).
  L-Rhamnulose <=> L-Rhamnulose 1-phosphate. ATP + L-Rhamnulose <=> ADP + L-Rhamnulose 1-phosphate (R03014, EC 2.7.1.5). Catalysed by rhamnulokinase: rhaB (PANA_2438).
  L-Rhamnulose 1-phosphate <=> (S)-Lactaldehyde + Glycerone phosphate. L-Rhamnulose 1-phosphate <=> Glycerone phosphate + (S)-Lactaldehyde (R02263, EC 4.1.2.19). Catalysed by rhamnulose-1-phosphate aldolase: rhaD (PANA_2436).
  (S)-Lactaldehyde <=> (S)-Lactate. (S)-Lactaldehyde + NAD+ + H2O <=> (S)-Lactate + NADH + H+ (R01446, EC 1.2.1.22). Catalysed by lactaldehyde dehydrogenase / glycolaldehyde dehydrogenase: aldA.
  D-Mannonate <=> D-Fructuronate. D-Mannonate + NAD+ <=> D-Fructuronate + NADH + H+ (R02454, EC 1.1.1.57). Catalysed by fructuronate reductase: ydfI (PANA_2523), ydfI (PANA_3987).
  epsilon-Caprolactone <=> 6-Hydroxyhexanoic acid. epsilon-Caprolactone + H2O <=> 6-Hydroxyhexanoic acid (R03751, EC 3.1.1.17). Catalysed by gluconolactonase: gnl.
  N-Succinyl-LL-2,6-diaminoheptanedioate <=> LL-2,6-Diaminoheptanedioate. N-Succinyl-LL-2,6-diaminoheptanedioate + H2O <=> Succinate + LL-2,6-Diaminoheptanedioate (R02734, EC 3.5.1.18). Catalysed by succinyl-diaminopimelate desuccinylase: argE (PANA_0503), dapE (PANA_2800).
  LL-2,6-Diaminoheptanedioate <=> meso-2,6-Diaminoheptanedioate (R02735, EC 5.1.1.7). Catalysed by diaminopimelate epimerase: dapF (PANA_0165).
  meso-2,6-Diaminoheptanedioate <=> L-Lysine. meso-2,6-Diaminoheptanedioate <=> L-Lysine + CO2 (R00451, EC 4.1.1.20). Catalysed by diaminopimelate decarboxylase: lysA (PANA_3122).
  Oxamate + Carbamoyl phosphate <=> Oxalureate. Carbamoyl phosphate + Oxamate <=> Orthophosphate + Oxalureate (R02937, EC 2.1.3.5). Catalysed by oxamate carbamoyltransferase: gatA (PANA_0856).
  D-Fructose <=> D-Fructose 1-phosphate. Protein N(pi)-phospho-L-histidine + D-Fructose <=> Protein histidine + D-Fructose 1-phosphate (R03232, EC 2.7.1.202). Catalysed by fructose PTS system EIIA component: fryA (PANA_2345), frvA (PANA_3361), hrsA (PANA_3425); fructose PTS system EIIB component: frwB (PANA_2344), frwB (PANA_3362); fructose PTS system EIIBC or EIIC component: fruA (PANA_2343), fruA (PANA_2557), fruA (PANA_3363), fruA (PANA_3424).
  2-Carboxy-2,5-dihydro-5-oxofuran-2-acetate <=> 3-Carboxy-cis,cis-muconate (R03307, EC 5.5.1.2). Catalysed by 3-carboxy-cis,cis-muconate cycloisomerase: pcaB (PANA_3347).
  2-Carboxy-2,5-dihydro-5-oxofuran-2-acetate <=> 2-Oxo-2,3-dihydrofuran-5-acetate. 2-Carboxy-2,5-dihydro-5-oxofuran-2-acetate <=> 2-Oxo-2,3-dihydrofuran-5-acetate + CO2 (R03470, EC 4.1.1.44). Catalysed by 4-carboxymuconolactone decarboxylase: PANA_4088; 3-oxoadipate enol-lactonase / 4-carboxymuconolactone decarboxylase: catD.
  D-Allose <=> D-Allose 6-phosphate. ATP + D-Allose <=> ADP + D-Allose 6-phosphate (R03576, EC 2.7.1.55). Catalysed by allose kinase: alsK (PANA_2791).
  D-Allulose 6-phosphate <=> D-Fructose 6-phosphate (R09031, EC 5.1.3.-). Catalysed by D-allulose-6-phosphate 3-epimerase: alsE (PANA_2790).
  Geraniol <=> Geranial. Geraniol + NADP+ <=> Geranial + NADPH + H+ (R03581, EC 1.1.1.183). Catalysed by alcohol/geraniol dehydrogenase (NADP+): yjgB.
  7-Methyl-3-oxo-6-octenoyl-CoA <=> 5-Methylhex-4-enoyl-CoA + Acetyl-CoA. 7-Methyl-3-oxo-6-octenoyl-CoA + CoA <=> 5-Methylhex-4-enoyl-CoA + Acetyl-CoA (R08091, EC 2.3.1.16). Catalysed by acetyl-CoA acyltransferase: fadA, fadI.
  (2E)-5-Methylhexa-2,4-dienoyl-CoA <=> 3-Hydroxy-5-methylhex-4-enoyl-CoA. (2E)-5-Methylhexa-2,4-dienoyl-CoA + H2O <=> 3-Hydroxy-5-methylhex-4-enoyl-CoA (R08093, EC 4.2.1.17). Catalysed by 3-hydroxyacyl-CoA dehydrogenase / enoyl-CoA hydratase / 3-hydroxybutyryl-CoA epimerase: fadJ; 3-hydroxyacyl-CoA dehydrogenase / enoyl-CoA hydratase / 3-hydroxybutyryl-CoA epimerase / enoyl-CoA isomerase: fadB.
  3-Hydroxy-5-methylhex-4-enoyl-CoA <=> 5-Methyl-3-oxo-4-hexenoyl-CoA. 3-Hydroxy-5-methylhex-4-enoyl-CoA + NAD+ <=> 5-Methyl-3-oxo-4-hexenoyl-CoA + NADH + H+ (R08094, EC 1.1.1.35). Catalysed by 3-hydroxyacyl-CoA dehydrogenase / enoyl-CoA hydratase / 3-hydroxybutyryl-CoA epimerase: fadJ; 3-hydroxyacyl-CoA dehydrogenase / enoyl-CoA hydratase / 3-hydroxybutyryl-CoA epimerase / enoyl-CoA isomerase: fadB.
  5-Methyl-3-oxo-4-hexenoyl-CoA <=> 3-Methylcrotonyl-CoA. 5-Methyl-3-oxo-4-hexenoyl-CoA + CoA <=> 3-Methylcrotonyl-CoA + Acetyl-CoA (R08095, EC 2.3.1.16). Catalysed by acetyl-CoA acyltransferase: fadA, fadI.
  O-Phospho-L-serine <=> 3-Phosphonooxypyruvate. O-Phospho-L-serine + 2-Oxoglutarate <=> 3-Phosphonooxypyruvate + L-Glutamate (R04173, EC 2.6.1.52). Catalysed by phosphoserine aminotransferase: serC (PANA_1350).
  2,3,4,5-Tetrahydrodipicolinate <=> (2S,4S)-4-Hydroxy-2,3,4,5-tetrahydrodipicolinate. 2,3,4,5-Tetrahydrodipicolinate + NAD+ + H2O <=> (2S,4S)-4-Hydroxy-2,3,4,5-tetrahydrodipicolinate + NADH + H+ (R04198, EC 1.17.1.8). Catalysed by 4-hydroxy-tetrahydrodipicolinate reductase: dapB (PANA_0673).
  2,3,4,5-Tetrahydrodipicolinate <=> (2S,4S)-4-Hydroxy-2,3,4,5-tetrahydrodipicolinate. 2,3,4,5-Tetrahydrodipicolinate + NADP+ + H2O <=> (2S,4S)-4-Hydroxy-2,3,4,5-tetrahydrodipicolinate + NADPH + H+ (R04199, EC 1.17.1.8). Catalysed by 4-hydroxy-tetrahydrodipicolinate reductase: dapB.
  Protoanemonin <=> cis-Acetylacrylate. Protoanemonin + H2O <=> cis-Acetylacrylate (R05510, EC 3.1.1.45). Catalysed by carboxymethylenebutenolidase: ysgA (PANA_0187).
  2,3,4,5-Tetrahydrodipicolinate <=> N-Succinyl-2-L-amino-6-oxoheptanedioate. Succinyl-CoA + 2,3,4,5-Tetrahydrodipicolinate + H2O <=> CoA + N-Succinyl-2-L-amino-6-oxoheptanedioate (R04365, EC 2.3.1.117). Catalysed by 2,3,4,5-tetrahydropyridine-2,6-dicarboxylate N-succinyltransferase: dapD (PANA_0789).
  N-Succinyl-LL-2,6-diaminoheptanedioate <=> N-Succinyl-2-L-amino-6-oxoheptanedioate. N-Succinyl-LL-2,6-diaminoheptanedioate + 2-Oxoglutarate <=> N-Succinyl-2-L-amino-6-oxoheptanedioate + L-Glutamate (R04475, EC 2.6.1.17). Catalysed by acetylornithine/N-succinyldiaminopimelate aminotransferase: argD (PANA_3655).
  cis-4-Carboxymethylenebut-2-en-4-olide <=> 2-Maleylacetate. cis-4-Carboxymethylenebut-2-en-4-olide + H2O <=> 2-Maleylacetate (R03893, EC 3.1.1.45). Catalysed by carboxymethylenebutenolidase: ysgA.
  Chloroacetaldehyde <=> Chloroacetic acid. Chloroacetaldehyde + NAD+ + H2O <=> Chloroacetic acid + NADH + H+ (R05286, EC 1.2.1.3). Catalysed by aldehyde dehydrogenase (NAD+): aldA, betB.
  Chloroacetic acid <=> Glycolate. Chloroacetic acid + H2O <=> Glycolate + Hydrochloric acid (R05287, EC 3.8.1.2). Catalysed by 2-haloacid dehalogenase: PANA_1814, PANA_2414.
  trans-3-Chloro-2-propene-1-ol <=> trans-3-Chloroallyl aldehyde. trans-3-Chloro-2-propene-1-ol + NAD+ <=> trans-3-Chloroallyl aldehyde + NADH + H+ (R05233, EC 1.1.1.1). Catalysed by alcohol dehydrogenase: yphC; S-(hydroxymethyl)glutathione dehydrogenase / alcohol dehydrogenase: adhC; acetaldehyde dehydrogenase / alcohol dehydrogenase: adhE; alcohol dehydrogenase, propanol-preferring: adhP.
  trans-3-Chloroallyl aldehyde <=> trans-3-Chloroacrylic acid. trans-3-Chloroallyl aldehyde + H2O <=> trans-3-Chloroacrylic acid + 2 H+ (R05237, EC 1.2.1.3). Catalysed by aldehyde dehydrogenase (NAD+): aldA, betB.
  cis-3-Chloro-2-propene-1-ol <=> cis-3-Chloroallyl aldehyde. cis-3-Chloro-2-propene-1-ol + NAD+ <=> cis-3-Chloroallyl aldehyde + NADH + H+ (R05234, EC 1.1.1.1). Catalysed by alcohol dehydrogenase: yphC; S-(hydroxymethyl)glutathione dehydrogenase / alcohol dehydrogenase: adhC; acetaldehyde dehydrogenase / alcohol dehydrogenase: adhE; alcohol dehydrogenase, propanol-preferring: adhP.
  cis-3-Chloroallyl aldehyde <=> cis-3-Chloroacrylic acid. cis-3-Chloroallyl aldehyde + H2O <=> cis-3-Chloroacrylic acid + 2 H+ (R05238, EC 1.2.1.3). Catalysed by aldehyde dehydrogenase (NAD+): aldA, betB.
  Benzoylacetyl-CoA <=> Benzoyl-CoA. Benzoylacetyl-CoA + CoA <=> Benzoyl-CoA + Acetyl-CoA (R05506, EC 2.3.1.16). Catalysed by acetyl-CoA acyltransferase: fadA, fadI.
  cis-2-Chloro-4-carboxymethylenebut-2-en-1,4-olide <=> 2-Chloromaleylacetate. cis-2-Chloro-4-carboxymethylenebut-2-en-1,4-olide + H2O <=> 2-Chloromaleylacetate (R05511, EC 3.1.1.45). Catalysed by carboxymethylenebutenolidase: ysgA.
  trans-4-Carboxymethylenebut-2-en-4-olide <=> 2-Maleylacetate. trans-4-Carboxymethylenebut-2-en-4-olide + H2O <=> 2-Maleylacetate (R06838, EC 3.1.1.45). Catalysed by carboxymethylenebutenolidase: ysgA.
  Biuret <=> Urea-1-carboxylate. Biuret + H2O <=> Urea-1-carboxylate + Ammonia (R05563, EC 3.5.1.84). Catalysed by biuret amidohydrolase: ycdL (PANA_2400).
  D-Mannonate <=> 2-Dehydro-3-deoxy-D-gluconate. D-Mannonate <=> 2-Dehydro-3-deoxy-D-gluconate + H2O (R05606, EC 4.2.1.8). Catalysed by mannonate dehydratase: uxuA (PANA_3745); mannonate dehydratase: rspA (PANA_0592).
  N-Cyclohexylformamide <=> Cyclohexyl isocyanide. N-Cyclohexylformamide <=> Cyclohexyl isocyanide + H2O (R05771, EC 4.2.1.103). Catalysed by cyclohexyl-isocyanide hydratase: PANA_1582.
  2,5-Dichloro-carboxymethylenebut-2-en-4-olide <=> 2,5-Dichloro-4-oxohex-2-enedioate. 2,5-Dichloro-carboxymethylenebut-2-en-4-olide + H2O <=> 2,5-Dichloro-4-oxohex-2-enedioate (R06835, EC 3.1.1.45). Catalysed by carboxymethylenebutenolidase: ysgA.
  1-Hydroxymethylnaphthalene <=> 1-Naphthaldehyde. 1-Hydroxymethylnaphthalene + NAD+ <=> 1-Naphthaldehyde + NADH + H+ (R06917, EC 1.1.1.1). Catalysed by alcohol dehydrogenase: yphC; S-(hydroxymethyl)glutathione dehydrogenase / alcohol dehydrogenase: adhC; acetaldehyde dehydrogenase / alcohol dehydrogenase: adhE; alcohol dehydrogenase, propanol-preferring: adhP.
  (2-Naphthyl)methanol <=> 2-Naphthaldehyde. (2-Naphthyl)methanol + NAD+ <=> 2-Naphthaldehyde + NADH + H+ (R06927, EC 1.1.1.1). Catalysed by alcohol dehydrogenase: yphC; S-(hydroxymethyl)glutathione dehydrogenase / alcohol dehydrogenase: adhC; acetaldehyde dehydrogenase / alcohol dehydrogenase: adhE; alcohol dehydrogenase, propanol-preferring: adhP.
  Trinitrotoluene <=> 4-Hydroxylamino-2,6-dinitrotoluene. Trinitrotoluene + 2 NADPH + 2 H+ <=> 4-Hydroxylamino-2,6-dinitrotoluene + 2 NADP+ + H2O (R08014, EC 1.-.-.-). Catalysed by nitroreductase: nfsA (PANA_1311); N-ethylmaleimide reductase: nemA (PANA_1573), nemA (PANA_1599), nemA (PANA_1735).
  Trinitrotoluene <=> 4-Hydroxylamino-2,6-dinitrotoluene. Trinitrotoluene + 2 NADH + 2 H+ <=> 4-Hydroxylamino-2,6-dinitrotoluene + 2 NAD+ + H2O (R08017, EC 1.-.-.-). Catalysed by nitroreductase: nfsA; N-ethylmaleimide reductase: nemA.
  Trinitrotoluene <=> 2-Hydroxylamino-4,6-dinitrotoluene. Trinitrotoluene + 2 NADH + 2 H+ <=> 2-Hydroxylamino-4,6-dinitrotoluene + 2 NAD+ + H2O (R08042, EC 1.-.-.-). Catalysed by nitroreductase: nfsA; N-ethylmaleimide reductase: nemA.
  Nerol <=> cis-Citral. Nerol + NADP+ <=> cis-Citral + NADPH + H+ (R08083, EC 1.1.1.183). Catalysed by alcohol/geraniol dehydrogenase (NADP+): yjgB.
  5-Fluoromuconolactone <=> 2-Maleylacetate. 5-Fluoromuconolactone + H2O <=> 2-Maleylacetate + Hydrofluoric acid (R08120, EC 3.1.1.45). Catalysed by carboxymethylenebutenolidase: ysgA.
  4-Fluoromuconolactone <=> 2-Maleylacetate. 4-Fluoromuconolactone + H2O <=> 2-Maleylacetate + Hydrofluoric acid (R08121, EC 3.1.1.45). Catalysed by carboxymethylenebutenolidase: ysgA.
  2,3,5-Trichlorodienelactone <=> 2,3,5-Trichloromaleylacetate. 2,3,5-Trichlorodienelactone + H2O <=> 2,3,5-Trichloromaleylacetate (R09136, EC 3.1.1.45). Catalysed by carboxymethylenebutenolidase: ysgA.
  3-Chloro-2-methyldienelactone <=> 3-Chloro-2-methylmaleylacetate. 3-Chloro-2-methyldienelactone + H2O <=> 3-Chloro-2-methylmaleylacetate (R09220, EC 3.1.1.45). Catalysed by carboxymethylenebutenolidase: ysgA.
  2-Chloro-5-methyl-cis-dienelactone <=> 2-Chloro-5-methylmaleylacetate. 2-Chloro-5-methyl-cis-dienelactone + H2O <=> 2-Chloro-5-methylmaleylacetate (R09222, EC 3.1.1.45). Catalysed by carboxymethylenebutenolidase: ysgA.
  Ethanol <=> Acetaldehyde. Ethanol + Ubiquinone <=> Acetaldehyde + Ubiquinol (R09479, EC 1.1.5.5). Catalysed by alcohol dehydrogenase (quinone), cytochrome c subunit: adhB.
  (R)-Lactate <=> Methylglyoxal. (R)-Lactate <=> Methylglyoxal + H2O (R09796, EC 4.2.1.130). Catalysed by D-lactate dehydratase / protein deglycase: hchA (PANA_1765).
  1D-chiro-Inositol <=> 1-Keto-D-chiro-inositol. 1D-chiro-Inositol + NAD+ <=> 1-Keto-D-chiro-inositol + NADH + H+ (R09951, EC 1.1.1.369). Catalysed by myo-inositol 2-dehydrogenase / D-chiro-inositol 1-dehydrogenase: idh.
  1-Keto-D-chiro-inositol <=> 2,4,6/3,5-Pentahydroxycyclohexanone (R09952, EC 5.3.99.11). Catalysed by 2-keto-myo-inositol isomerase: PANA_3268.
  Methanesulfonic acid <=> Sulfite. Methanesulfonic acid + Reduced FMN + Oxygen <=> FMN + Sulfite + H2O + Formaldehyde (R10206, EC 1.14.14.34, 1.14.14.5). Catalysed by FMN reductase: ssuE (PANA_1378); alkanesulfonate monooxygenase: ssuD (PANA_1376), ssuD1 (PANA_2244).
  Oxamate <=> Ammonia + Oxalate. Oxamate + H2O <=> Oxalate + Ammonia (R11617, EC 3.5.1.126). Catalysed by oxamate amidohydrolase: ggt (PANA_0858).
  3,24-Dioxocholest-4-en-26-oyl-CoA <=> 3-Oxochol-4-en-24-oyl-CoA. 3,24-Dioxocholest-4-en-26-oyl-CoA + CoA <=> 3-Oxochol-4-en-24-oyl-CoA + Propanoyl-CoA (R13467, EC 2.3.1.16). Catalysed by acetyl-CoA acyltransferase: fadA, fadI.
  3,22-Dioxochol-4-en-24-oyl-CoA <=> 3-Oxopregnene-20-carboxyl-CoA. 3,22-Dioxochol-4-en-24-oyl-CoA + CoA <=> 3-Oxopregnene-20-carboxyl-CoA + Acetyl-CoA (R13471, EC 2.3.1.16). Catalysed by acetyl-CoA acyltransferase: fadA, fadI.
  3-[(3aS,4S,5R,7aS)-5-Hydroxy-7a-methyl-1-oxooctahydro-1H-inden-4-yl]-3-oxopropanoyl-CoA <=> (3aS,4S,5R,7aS)-5-Hydroxy-7a-methyl-1-oxooctahydro-1H-indene-4-carboxyl-CoA + Acetyl-CoA. 3-[(3aS,4S,5R,7aS)-5-Hydroxy-7a-methyl-1-oxooctahydro-1H-inden-4-yl]-3-oxopropanoyl-CoA + CoA <=> (3aS,4S,5R,7aS)-5-Hydroxy-7a-methyl-1-oxooctahydro-1H-indene-4-carboxyl-CoA + Acetyl-CoA (R13479, EC 2.3.1.16). Catalysed by acetyl-CoA acyltransferase: fadA, fadI.
  9-Carboxy-6-methyl-3,7-dioxononanoyl-CoA <=> 7-Carboxy-4-methyl-5-oxoheptanoyl-CoA. 9-Carboxy-6-methyl-3,7-dioxononanoyl-CoA + CoA <=> 7-Carboxy-4-methyl-5-oxoheptanoyl-CoA + Acetyl-CoA (R13483, EC 2.3.1.16). Catalysed by acetyl-CoA acyltransferase: fadA, fadI.
  Guanidine <=> Carboxyguanidine. ATP + Guanidine + HCO3- <=> ADP + Orthophosphate + Carboxyguanidine (R13626, EC 6.3.4.26). Catalysed by urea/guanidine carboxylase: PANA_4072.
  Carboxyguanidine <=> Urea-1-carboxylate. Carboxyguanidine + H2O <=> Urea-1-carboxylate + Ammonia (R13628, EC 3.5.1.140). Catalysed by carboxyguanidine deiminase: PANA_4074; carboxyguanidine deiminase: ycgI (PANA_4073).

Other genes on the map:
  kduI (PANA_0582): KduI [K01815; EC 5.3.1.17]

Modules complete in this genome:
  Pentose phosphate pathway (Pentose phosphate cycle) (M00004)
  Pentose phosphate pathway, oxidative phase, glucose-6P => ribulose-5P (M00006)
  Pentose phosphate pathway, non-oxidative phase, fructose-6P => ribose-5P (M00007)
  Assimilatory sulfate reduction, sulfate => H2S (M00176)
  Assimilatory nitrate reduction, nitrate => ammonia (M00531)
  Galacturonate degradation, bacteria, galacturonate => pyruvate + glyceraldehyde-3P (M00631)
  Phosphate acetyltransferase-acetate kinase pathway, acetyl-CoA => acetate (M00579)

Related pathways:
  Glycolysis / Gluconeogenesis; Citrate cycle (TCA cycle); Pentose phosphate pathway; Fructose and mannose metabolism; Ascorbate and aldarate metabolism; Purine metabolism; Glycine, serine and threonine metabolism; Lysine biosynthesis; Lysine degradation; Tyrosine metabolism; Phenylalanine metabolism; Chlorocyclohexane and chlorobenzene degradation; Benzoate degradation; Fluorobenzoate degradation; Phosphonate and phosphinate metabolism; Inositol phosphate metabolism; Pyruvate metabolism; Toluene degradation; Chloroalkane and chloroalkene degradation; Naphthalene degradation; Aminobenzoate degradation; Glyoxylate and dicarboxylate metabolism; Nitrotoluene degradation; Methane metabolism; Carbon fixation by Calvin cycle; Other carbon fixation pathways; Vitamin B6 metabolism; Nicotinate and nicotinamide metabolism; Atrazine degradation; Pinene, camphor and geraniol degradation; Nitrogen metabolism; Sulfur metabolism; Caprolactam degradation
